# De Novo Triacylglycerol Biosynthesis TG(a-25:0/a-25:0/i-14:0) (SMP0107149, PW108190)

Organism: Rattus norvegicus
Category: Metabolic

## Reactions and transport
1. NADH + Dihydroxyacetone phosphate + Hydrogen Ion => NAD + Glycerol 3-phosphate; enzyme: Glycerol-3-phosphate dehydrogenase [NAD(+)], cytoplasmic (Gpd1l)
2. Anteisopentacosanoyl-CoA + Glycerol 3-phosphate => Coenzyme A + LPA(a-25:0/0:0); enzyme: Glycerol-3-phosphate acyltransferase 2, mitochondrial (Gpat2)
3. Transport: LPA(a-25:0/0:0) [Mitochondrial Outer Membrane] => LPA(a-25:0/0:0) [Endoplasmic Reticulum Membrane]
4. LPA(a-25:0/0:0) + Anteisopentacosanoyl-CoA => Coenzyme A + PA(a-25:0/a-25:0); enzyme: 1-acylglycerol-3-phosphate O-acyltransferase 1
5. Water + PA(a-25:0/a-25:0) => DG(a-25:0/a-25:0/0:0) + Phosphate; enzyme: Lipin 2
6. DG(a-25:0/a-25:0/0:0) + Isotetradecanoyl-CoA => Coenzyme A + TG(a-25:0/a-25:0/i-14:0); enzyme: Diacylglycerol O-acyltransferase (Dgat1)

## Linked pathways
Glycolysis via Dihydroxyacetone phosphate

## Proteins
Glycerol-3-phosphate dehydrogenase [NAD(+)] (Gpd1l, D3ZAP9); Glycerol-3-phosphate acyltransferase 2, mitochondrial (Gpat2, D3ZI76); 1-acylglycerol-3-phosphate O-acyltransferase 1; Lipin 2; Diacylglycerol O-acyltransferase 1 (Dgat1, Q9ERM3)

## Metabolites
Anteisopentacosanoyl-CoA; Coenzyme A; DG(a-25:0/a-25:0/0:0); Dihydroxyacetone phosphate; Glycerol 3-phosphate; Hydrogen Ion; Isotetradecanoyl-CoA; LPA(a-25:0/0:0); NAD; NADH; PA(a-25:0/a-25:0); Phosphate; TG(a-25:0/a-25:0/i-14:0); Water

## Summary
A triglyceride (TG, triacylglycerol, TAG, or triacylglyceride) is an ester derived from glycerol and three fatty acids. Triglycerides are the main constituents of body fat in humans and other animals, as well as vegetable fat. They are also present in the blood to enable the bidirectional transference of adipose fat and blood glucose from the liver, and are a major component of human skin oils (Wikipedia). De novo biosynthesis of triglycerides is also known as the phosphatidic acid pathway, and it is mainly associated with the liver and adipose tissue. All membrane-localized enzymes are coloured dark green in the image. First, dihydroxyacetone phosphate (or glycerone phosphate) from glycolysis is used by the cytosolic enzyme glycerol-3-phosphate dehydrogenase [NAD(+)] to synthesize sn-glycerol 3-phosphate. Second, the mitochondrial outer membrane enzyme glycerol-3-phosphate acyltransferase esterifies an acyl-group to the sn-1 position of sn-glycerol 3-phosphate to form 1-acyl-sn-glycerol 3-phosphate (lysophosphatidic acid or LPA). The next three steps are localized to the endoplasmic reticulum membrane. The enzyme 1-acyl-sn-glycerol-3-phosphate acyltransferase converts LPA into phosphatidic acid (1,2-diacyl-sn-glycerol 3-phosphate) by esterifying an acyl-group to the sn-2 position of the glycerol backbone. Next, magnesium-dependent phosphatidate phosphatase catalyzes the conversion of phosphatidic acid into diacylglycerol. Last, the enzyme diacylglycerol O-acyltransferase synthesizes triacylglycerol from diacylglycerol and a fatty acyl-CoA.